Nucleotide interconversion in Lactobacillus iners DSM 13335
Subsystem of AGORA2 Lactobacillus iners DSM 13335, a genome-scale metabolic model of Lactobacillus iners DSM 13335, version 2.01. It holds 51 reactions and 28 genes.
Reactions are grouped by the subsystem they have in other AGORA2 strains.

1. Adenylate Kinase (ADK1), EC 2.7.4.3
   AMP + ATP ⇌ 2 ADP  (cytoplasm)
   Genes: 525328.4.585_17.peg

2. adenylate kinase (dTTP) (ADK10)
   AMP + dTTP ⇌ ADP + dTDP  (cytoplasm)
   Genes: 525328.4.585_17.peg

3. Adentylate Kinase (GTP) (ADK3), EC 2.7.4.10, 2.7.4.4
   AMP + GTP ⇌ ADP + GDP  (cytoplasm)
   Genes: 525328.4.585_17.peg

4. Adenylate Cyclase (ADNCYC), EC 4.6.1.1
   ATP → 3,5-cyclic AMP(1-) + Diphosphate  (cytoplasm)
   Genes: g.2008.peg.797 or g.2008.peg.797

5. Adenosine Kinase (ADNK1), EC 2.7.1.20, 2.7.1.74
   Adenosine + ATP → ADP + AMP + proton  (cytoplasm)
   Genes: g.2008.peg.1013

6. ADPribose Diphosphatase (ADPRDP), EC 3.6.1.13
   ADPribose + Water → AMP + 2 proton + alpha-D-Ribose 5-phosphate  (cytoplasm)
   Genes: g.2008.peg.833

7. 3, 5-Bisphosphate Nucleotidase (BPNT), EC 3.1.3.7, 3.1.3.97
   Water + adenosine 3,5-bismonophosphate(4-) → AMP + hydrogenphosphate  (cytoplasm)

8. CTP Synthase (NH3) (CTPS1), EC 6.3.4.2
   ATP + Ammonium + UTP → ADP + CTP + 2 proton + hydrogenphosphate  (cytoplasm)
   Genes: g.2008.peg.1052

9. adenylate kinase (CTP) (ADK5)
   AMP + CTP ⇌ ADP + CDP  (cytoplasm)
   Genes: 525328.4.585_17.peg

10. Cytidylate Kinase (CMP) (CYTK1), EC 2.7.4.14, 2.7.4.25
   ATP + CMP ⇌ ADP + CDP  (cytoplasm)
   Genes: g.2008.peg.969

11. Ribonucleoside-Diphosphate Reductase (CDP) (RNDR3), EC 1.17.4.1
   CDP + Reduced thioredoxin → dCDP + Water + Oxidized thioredoxin  (cytoplasm)
   Genes: g.2008.peg.415 and g.2008.peg.412 and g.2008.peg.560

12. adenylate kinase (dCTP) (ADK8)
   AMP + dCTP ⇌ ADP + dCDP  (cytoplasm)
   Genes: 525328.4.585_17.peg

13. Cytidylate Kinase (dCMP) (CYTK2), EC 2.7.4.13, 2.7.4.14, 2.7.4.25
   ATP + dCMP ⇌ ADP + dCDP  (cytoplasm)
   Genes: g.2008.peg.969

14. ribonucleoside-triphosphate reductase (CTP) (RNTR3), EC 1.17.4.2
   CTP + Reduced thioredoxin → dCTP + Water + Oxidized thioredoxin  (cytoplasm)
   Genes: g.2008.peg.58

15. ATPcytidine 5-Phosphotransferase (CYTDK1), EC 2.7.1.213, 2.7.1.48
   ATP + Cytidine → ADP + CMP + proton  (cytoplasm)
   Genes: g.2008.peg.109

16. cytidine kinase (GTP) (CYTDK2), EC 2.7.1.213, 2.7.1.48
   Cytidine + GTP → CMP + GDP + proton  (cytoplasm)
   Genes: g.2008.peg.109

17. ITPcytidine 5-phosphotransferase (CYTDK3), EC 2.7.4.14
   Cytidine + ITP(3-) → CMP + proton + IDP(3-)  (cytoplasm)
   Genes: g.2008.peg.969

18. UTPcytidine 5-phosphotransferase (CYTDK4), EC 2.7.1.48
   Cytidine + UTP → CMP + proton + UDP  (cytoplasm)
   Genes: g.2008.peg.109

19. Deoxyadenosine Kinase (DADNK), EC 2.7.1.145, 2.7.1.74, 2.7.1.76
   ATP + 2-deoxyadenosine → ADP + dAMP(2-) + proton  (cytoplasm)
   Genes: (g.2008.peg.703 or g.2008.peg.952) and (g.2008.peg.703 or g.2008.peg.952)

20. ATP:AMP Phosphotransferase Ec:2.7.4.11 (r0345)
   ATP + dAMP(2-) ⇌ ADP + dADP  (cytoplasm)
   Genes: g.2008.peg.88

21. adenylate kinase (dATP) (ADK7)
   AMP + dATP ⇌ ADP + dADP  (cytoplasm)
   Genes: 525328.4.585_17.peg

22. guanylate kinase (GMPdATP) (GK2), EC 2.7.4.8
   dATP + GMP ⇌ dADP + GDP  (cytoplasm)
   Genes: g.2008.peg.446 or g.2008.peg.1168

23. Deoxyuridine Kinase (ATP:Deoxyuridine) (DURIK1), EC 2.7.1.145, 2.7.1.21
   ATP + Deoxyuridine → ADP + dUMP + proton  (cytoplasm)
   Genes: g.2008.peg.699

24. Thymidylate Synthase (TMDS), EC 2.1.1.45
   dUMP + 5,10-Methylenetetrahydrofolate → 7,8-Dihydrofolate + dTMP  (cytoplasm)
   Genes: 525328.4.1175_20.peg

25. DTMP Kinase (DTMPK), EC 2.7.4.12, 2.7.4.13, 2.7.4.9
   ATP + dTMP → ADP + dTDP  (cytoplasm)
   Genes: g.2008.peg.81

26. ATP:dUMP Phosphotransferase (URIDK3), EC 3.2.1.18
   ATP + dUMP ⇌ ADP + dUDP  (cytoplasm)
   Genes: g.2008.peg.446 or g.2008.peg.1168

27. adenylate kinase (dUTP) (ADK11)
   AMP + dUTP ⇌ ADP + dUDP  (cytoplasm)
   Genes: 525328.4.585_17.peg

28. Deoxyuridine Phosphorylase (DURIPP), EC 2.4.2.1, 2.4.2.2, 2.4.2.3, 2.4.2.4
   Deoxyuridine + hydrogenphosphate ⇌ 2-Deoxy-D-ribose 1-phosphate + uracil  (cytoplasm)
   Genes: g.2008.peg.529

29. Guanosine ribohydrolase (GNNUC), EC 3.2.2.1
   Guanosine + Water → Guanine + D-ribose  (cytoplasm)
   Genes: g.2008.peg.168

30. Inosine hydrolase (INSH), EC 3.2.2.8
   Water + Inosine → Hypoxanthine + D-ribose  (cytoplasm)
   Genes: g.2008.peg.168

31. guanosine-3,5-bis(diphosphate) 3-diphosphatase (PPGPPDP), EC 3.1.7.2
   Water + Guanosine 3,5-bis(diphosphate) → GDP + Diphosphate  (cytoplasm)
   Genes: g.2008.peg.450

32. Ribonucleoside-Diphosphate Reductase (ADP) (RNDR1), EC 1.17.4.1
   ADP + Reduced thioredoxin → dADP + Water + Oxidized thioredoxin  (cytoplasm)
   Genes: g.2008.peg.415 and g.2008.peg.412 and g.2008.peg.560

33. Ribonucleoside-Diphosphate Reductase (GDP) (RNDR2), EC 1.17.4.1
   GDP + Reduced thioredoxin → dGDP + Water + Oxidized thioredoxin  (cytoplasm)
   Genes: g.2008.peg.560 and g.2008.peg.412 and g.2008.peg.415

34. adenylate kinase (dGTP) (ADK9)
   AMP + dGTP ⇌ ADP + dGDP  (cytoplasm)
   Genes: 525328.4.585_17.peg

35. Deoxyguanylate Kinase (dGMP:ATP) (DGK1), EC 2.7.4.12, 2.7.4.13, 2.7.4.8
   ATP + dGMP ⇌ ADP + dGDP  (cytoplasm)
   Genes: g.2008.peg.1168 or g.2008.peg.446 or g.2008.peg.446 or g.2008.peg.1168

36. Ribonucleoside-Diphosphate Reductase (UDP) (RNDR4), EC 1.17.4.1
   Reduced thioredoxin + UDP → dUDP + Water + Oxidized thioredoxin  (cytoplasm)
   Genes: g.2008.peg.415 and g.2008.peg.412 and g.2008.peg.560

37. ribonucleoside-triphosphate reductase (ATP) (RNTR1), EC 1.17.4.2
   ATP + Reduced thioredoxin → dATP + Water + Oxidized thioredoxin  (cytoplasm)
   Genes: g.2008.peg.58

38. ribonucleoside-triphosphate reductase (GTP) (RNTR2), EC 1.17.4.2
   GTP + Reduced thioredoxin → dGTP + Water + Oxidized thioredoxin  (cytoplasm)
   Genes: g.2008.peg.58

39. Nucleoside triphosphate tripolyhydrolase (NTPTP1), EC 3.1.5.1
   dGTP + Water → Deoxyguanosine + triphosphate(5-)  (cytoplasm)
   Genes: g.2008.peg.1059

40. ATP:Deoxyguanosine 5-Phosphotransferase (r0456), EC 2.7.1.113
   ATP + Deoxyguanosine → ADP + dGMP + proton  (cytoplasm)
   Genes: ((g.2008.peg.952 or g.2008.peg.703) and (g.2008.peg.703 or g.2008.peg.952)) or g.2008.peg.952 or g.2008.peg.703

41. adenylate kinase (Inorganic triphosphate) (ADK2), EC 2.7.4.3
   AMP + triphosphate(5-) ⇌ ADP + Diphosphate  (cytoplasm)
   Genes: g.2008.peg.88

42. ribonucleoside-triphosphate reductase (UTP) (RNTR4), EC 1.17.4.2
   Reduced thioredoxin + UTP → dUTP + Water + Oxidized thioredoxin  (cytoplasm)
   Genes: g.2008.peg.58

43. Thymidine Kinase (ATP:Thymidine) (TMDK1), EC 2.7.1.145, 2.7.1.21
   ATP + Thymidine → ADP + dTMP + proton  (cytoplasm)
   Genes: g.2008.peg.699

44. UMP Kinase (UMPK), EC 2.7.4.14, 2.7.4.22, 2.7.4.4
   ATP + UMP ⇌ ADP + UDP  (cytoplasm)
   Genes: 525328.4.peg.292

45. Uridine triphosphate:AMP phosphotransferase (UTPATPT), EC 2.7.4.10
   AMP + UTP ⇌ ADP + UDP  (cytoplasm)
   Genes: 525328.4.585_17.peg

46. Xanthosine hydrolase (XTSNH), EC 3.2.2.8
   Water + xanthosine → D-ribose + Xanthine  (cytoplasm)
   Genes: g.2008.peg.168

47. Adenylosuccinate Synthase (ADSS), EC 6.3.4.4
   L-aspartate + GTP + IMP → N6-(1,2-Dicarboxyethyl)-AMP + GDP + 2 proton + hydrogenphosphate  (cytoplasm)
   Genes: 525328.4.54.peg

48. Guanylate Kinase (GMP:ATP) (GK1), EC 2.7.4.8
   ATP + GMP ⇌ ADP + GDP  (cytoplasm)
   Genes: g.2008.peg.1168 or g.2008.peg.446 or g.2008.peg.446 or g.2008.peg.1168

49. GMP Reductase (GMPR), EC 1.7.1.7
   GMP + 2 proton + Nicotinamide adenine dinucleotide phosphate - reduced → IMP + Nicotinamide adenine dinucleotide phosphate + Ammonium  (cytoplasm)
   Genes: 525328.4.55.peg

50. IMP Dehydrogenase (IMPD), EC 1.1.1.205
   Water + IMP + Nicotinamide adenine dinucleotide → proton + Nicotinamide adenine dinucleotide - reduced + Xanthosine 5-phosphate  (cytoplasm)
   Genes: 525328.4.625_19.peg

51. GMP Synthase (GMPS2), EC 6.3.5.2
   ATP + L-glutamine + Water + Xanthosine 5-phosphate → AMP + L-glutamate + GMP + 2 proton + Diphosphate  (cytoplasm)
   Genes: 525328.4.771_17.peg